EMBL GEMs Vibrio genomosp F6 str FF 238: Lipopolysaccharide Biosynthesis / Recycling
Organism: Vibrio genomosp F6 str FF 238
56 reactions and 35 genes.
The model file names no subsystems; reactions are grouped by the subsystem or pathway that their identifiers have in BiGG, VMH, KEGG or MetaCyc, so a group may be only a fragment of its pathway.

- Undecaprenyl-diphospho N-acetylglucosamine-N-acetylmannosaminuronate-N-acetamido-4,6-dideoxy-D-galactose [cytosol] → Undecaprenyl-diphospho N-acetylglucosamine-N-acetylmannosaminuronate-N-acetamido-4,6-dideoxy-D-galactose [periplasm]. Enterobacterial common antigen transferase (flippase, cytoplasm to periplasm), no gene assigned.
- 2 Undecaprenyl-diphospho N-acetylglucosamine-N-acetylmannosaminuronate-N-acetamido-4,6-dideoxy-D-galactose → (enterobacterial common antigen)x2 undecaprenyl-diphosphate + H+ + Undecaprenyl diphosphate in the periplasm. Enterobacterial common antigen polymerase (periplasm), no gene assigned.
- (enterobacterial common antigen)x2 undecaprenyl-diphosphate + Undecaprenyl-diphospho N-acetylglucosamine-N-acetylmannosaminuronate-N-acetamido-4,6-dideoxy-D-galactose → (enterobacterial common antigen)x3 undecaprenyl-diphosphate + H+ + Undecaprenyl diphosphate in the periplasm. Enterobacterial common antigen polymerase (periplasm), no gene assigned.
- (enterobacterial common antigen)x3 undecaprenyl-diphosphate + Undecaprenyl-diphospho N-acetylglucosamine-N-acetylmannosaminuronate-N-acetamido-4,6-dideoxy-D-galactose → (enterobacterial common antigen)x4 undecaprenyl-diphosphate + H+ + Undecaprenyl diphosphate in the periplasm. Enterobacterial common antigen polymerase (periplasm), no gene assigned.
- Core oligosaccharide lipid A + (enterobacterial common antigen)x4 undecaprenyl-diphosphate → (enterobacterial common antigen)x4 core oligosaccharide lipid A + H+ + Undecaprenyl diphosphate in the periplasm. Enterobacterial common antigen (x4) O-antigen ligase (periplasm), no gene assigned.
- ATP [cytosol] + H2O [cytosol] + (enterobacterial common antigen)x4 core oligosaccharide lipid A [periplasm] → ADP [cytosol] + H+ [cytosol] + Phosphate [cytosol] + (enterobacterial common antigen)x4 core oligosaccharide lipid A [extracellular space]. Enterobacterial common antigen (x4) core oligosaccharide lipid A transport via ABC system (periplasm to extracellular), encoded by WP_017051730.1 and WP_017051731.1 and WP_017051732.1 and WP_017051825.1 and WP_017051826.1.
- ATP [cytosol] + H2O [cytosol] + KDO(2)-lipid IV(A) [periplasm] → ADP [cytosol] + H+ [cytosol] + Phosphate [cytosol] + KDO(2)-lipid IV(A) [extracellular space]. KDO(2)-lipid IV A transport via ABC system (periplasm to extracellular), encoded by WP_017051730.1 and WP_017051731.1 and WP_017051732.1 and WP_017051825.1 and WP_017051826.1.
- D-Arabinose 5-phosphate + H2O + Phosphoenolpyruvate → 3-Deoxy-D-manno-octulosonate 8-phosphate + Phosphate in the cytosol. 3-deoxy -D-manno-octulosonic -acid 8-phosphate synthase (EC 2.5.1.55), encoded by WP_017052625.1 or WP_017054218.1.
- H2O + 3-Deoxy-D-manno-octulosonate 8-phosphate → 3-Deoxy-D-manno-2-octulosonate + Phosphate in the cytosol. 3-deoxy-manno-octulosonate-8-phosphatase (EC 3.1.3.45), encoded by WP_017051729.1 or WP_017052624.1.
- CTP + 3-Deoxy-D-manno-2-octulosonate → CMP-3-deoxy-D-manno-octulosonate + Diphosphate in the cytosol. 3-deoxy-manno-octulosonate cytidylyltransferase (EC 2.7.7.38), encoded by WP_017052623.1 or WP_017054283.1.
- CMP-3-deoxy-D-manno-octulosonate + 2,3,2'3'-Tetrakis(beta-hydroxymyristoyl)-D-glucosaminyl-1,6-beta-D-glucosamine 1,4'-bisphosphate → CMP + H+ + KDO-lipid IV(A) in the cytosol. 3-deoxy-D-manno-octulosonic acid transferase (EC 2.4.99.12), encoded by WP_017052200.1.
- CMP-3-deoxy-D-manno-octulosonate + KDO-lipid IV(A) → CMP + H+ + KDO(2)-lipid IV(A) in the cytosol. 3-deoxy-D-manno-octulosonic acid transferase (EC 2.4.99.13), encoded by WP_017052200.1.
- Dodecanoyl-ACP (n-C12:0ACP) + KDO(2)-lipid IV(A) → Acyl carrier protein + KDO(2)-lipid IV(A) with laurate in the cytosol. Endotoxin Synthesis (lauroyl transferase) (EC 2.3.1.241), encoded by WP_017052398.1.
- (R)-3-Hydroxytetradecanoyl-[acyl-carrier protein] + UDP-N-acetyl-D-glucosamine ⇌ Acyl carrier protein + UDP-3-O-(3-hydroxytetradecanoyl)-N-acetylglucosamine in the cytosol. UDP-N-acetylglucosamine acyltransferase (EC 2.3.1.129), encoded by WP_084654876.1 or (WP_017051317.1 and WP_084654876.1).
- H2O + UDP-3-O-(3-hydroxytetradecanoyl)-N-acetylglucosamine → Acetate + UDP-3-O-(3-hydroxytetradecanoyl)-D-glucosamine in the cytosol. UDP-3-O-acetylglucosamine deacetylase (EC 3.5.1.108), encoded by WP_017051068.1.
- (R)-3-Hydroxytetradecanoyl-[acyl-carrier protein] + UDP-3-O-(3-hydroxytetradecanoyl)-D-glucosamine → Acyl carrier protein + H+ + UDP-2,3-bis(3-hydroxytetradecanoyl)glucosamine in the cytosol. UDP-3-O-(3-hydroxymyristoyl)glucosamine acyltransferase (EC 2.3.1.191), encoded by WP_017052436.1 or WP_017053975.1.
- 2,3-Bis(3-hydroxytetradecanoyl)-beta-D-glucosaminyl 1-phosphate + UDP-2,3-bis(3-hydroxytetradecanoyl)glucosamine → H+ + Lipid A Disaccharide + UDP in the cytosol. Lipid A disaccaride synthase (EC 2.4.1.182), encoded by WP_017053972.1.
- ATP + Lipid A Disaccharide → ADP + H+ + 2,3,2'3'-Tetrakis(beta-hydroxymyristoyl)-D-glucosaminyl-1,6-beta-D-glucosamine 1,4'-bisphosphate in the cytosol. Tetraacyldisaccharide 4'kinase (EC 2.7.1.130), encoded by WP_029203543.1.
- H2O + UDP-2,3-bis(3-hydroxytetradecanoyl)glucosamine → 2 H+ + 2,3-Bis(3-hydroxytetradecanoyl)-beta-D-glucosaminyl 1-phosphate + UMP in the cytosol. UDP-sugar hydrolase (EC 3.6.1.54), encoded by WP_017054219.1 or WP_017054710.1.
- KDO(2)-lipid IV(A) with laurate + Myristoyl-ACP (n-C14:0ACP) → Acyl carrier protein + KDO(2)-lipid (A) in the cytosol. Endotoxin Synthesis (myristoyl transferase) (EC 2.3.1.243), encoded by WP_017052202.1.
- ADP-L-glycero-D-manno-heptose + KDO(2)-lipid (A) → ADP + H+ + Heptosyl-kdo2-lipidA in the cytosol. Heptosyltransferase I (LPS core synthesis) (EC 2.4), no gene assigned.
- ADP-L-glycero-D-manno-heptose + Heptosyl-kdo2-lipidA → ADP + H+ + Heptosyl-heptosyl-kdo2-lipidA in the cytosol. Heptosyltransferase II (LPS core synthesis) (EC 2), encoded by WP_017052184.1 or WP_017052201.1.
- Heptosyl-heptosyl-kdo2-lipidA + UDPglucose → H+ + UDP + Glucosyl-heptosyl-heptosyl-kdo2-lipidA in the cytosol. Glucosyltransferase (LPS core synthesis) (glucosyl-(1->4Hep1)-heptosyl-(1->3)-heptosyl-(1->5)-kdo2-lipidA), encoded by WP_017052183.1.
- ADP-L-glycero-D-manno-heptose + Glucosyl-heptosyl-heptosyl-kdo2-lipidA → ADP + H+ + Heptosyl-glucosyl-heptosyl-heptosyl-kdo2-lipidA in the cytosol. Heptosyltransferase (LPS core synthesis) (heptosyl-(1->3Hep2)-glucosyl-(1->4Hep1)-heptosyl-(1->3)-heptosyl-(1->5)-kdo2-lipidA), no gene assigned.
- ATP [cytosol] + H2O [cytosol] + Heptosyl-glucosyl-heptosyl-heptosyl-kdo2-lipidA [cytosol] → ADP [cytosol] + H+ [cytosol] + Phosphate [cytosol] + Heptosyl-glucosyl-heptosyl-heptosyl-kdo2-lipidA [periplasm]. Geobacter metallireucens modelified lipid A transport via ABC system (periplasm), encoded by WP_017052387.1.
- Undecaprenyl phosphate-4-amino-4-deoxy-L-arabinose + Heptosyl-glucosyl-heptosyl-heptosyl-kdo2-lipidA → Undecaprenyl phosphate + 4-Amino-4-deoxy-L-arabinose modified core oligosaccharide lipid A (G. metallireducens, variant 1) in the periplasm. 4-amino-4-deoxy-L-arabinotransferase (LPS lipid A modification, periplasmic face of membrane)), encoded by WP_017051992.1.
- ATP [cytosol] + H2O [cytosol] + 4-Amino-4-deoxy-L-arabinose modified core oligosaccharide lipid A (G. metallireducens, variant 1) [periplasm] → ADP [cytosol] + H+ [cytosol] + Phosphate [cytosol] + 4-Amino-4-deoxy-L-arabinose modified core oligosaccharide lipid A (G. metallireducens, variant 1) [extracellular space]. G. metallireducens core lipid A transport via ABC system (periplasm to extracellular), no gene assigned.
- Undecaprenyl phosphate [periplasm] → Undecaprenyl phosphate [cytosol]. Undecaprenyl phosphate transport (cytoplasm to periplasm), no gene assigned.
- ATP + Heptosyl-heptosyl-kdo2-lipidA → ADP + H+ + Phospho-heptosyl-heptosyl-kdo2-lipidA in the cytosol. LPS heptose kinase I (LPS core synthesis), no gene assigned.
- ADP-L-glycero-D-manno-heptose + Phospho-heptosyl-heptosyl-kdo2-lipidA → ADP + H+ + Heptosyl-phospho-heptosyl-heptosyl-kdo2-lipidA in the cytosol. Heptosyltransferase III (LPS core synthesis), no gene assigned.
- ATP + Heptosyl-phospho-heptosyl-heptosyl-kdo2-lipidA → ADP + H+ + Phospho-heptosyl-phospho-heptosyl-heptosyl-kdo2-lipidA in the cytosol. LPS heptose kinase II (LPS core synthesis), no gene assigned.
- CMP-3-deoxy-D-manno-octulosonate + Phospho-heptosyl-phospho-heptosyl-heptosyl-kdo2-lipidA → CMP + H+ + Kdo-phospho-heptosyl-phospho-heptosyl-heptosyl-kdo2-lipidA in the cytosol. 3-deoxy-D-manno-octulosonic acid transferase III (LPS core biosynthesis), no gene assigned.
- DTDP-L-rhamnose + Kdo-phospho-heptosyl-phospho-heptosyl-heptosyl-kdo2-lipidA → DTDP + H+ + Inner core oligosaccharide lipid A (E coli) in the cytosol. Rhamnosyltransferase I (LPS core biosynthesis), no gene assigned.
- Inner core oligosaccharide lipid A (E coli) + UDPglucose → Glucosyl-inner core oligosaccharide lipid A + H+ + UDP in the cytosol. Glucosyltransferase I (LPS core synthesis), no gene assigned.
- Glucosyl-inner core oligosaccharide lipid A + UDPglucose → Galactosyl-glucosyl-inner core oligosaccharide lipid A + H+ + UDP in the cytosol. Galactosyltransferase I (LPS core synthesis), no gene assigned.
- Galactosyl-glucosyl-inner core oligosaccharide lipid A + UDPglucose → Glucosyl-galactosyl-glucosyl-inner core oligosaccharide lipid A + H+ + UDP in the cytosol. Glucosyltransferase II (LPS core synthesis), no gene assigned.
- Glucosyl-galactosyl-glucosyl-inner core oligosaccharide lipid A + UDPglucose → Glucosyl-glucosyl-galactosyl-glucosyl-inner core oligosaccharide lipid A + H+ + UDP in the cytosol. Glucosyltransferase III (LPS core synthesis), no gene assigned.
- ADP-L-glycero-D-manno-heptose + Glucosyl-glucosyl-galactosyl-glucosyl-inner core oligosaccharide lipid A → ADP + Core oligosaccharide lipid A + H+ in the cytosol. Heptosyltransferase IV (LPS core synthesis) (EC 2.4.1.56), no gene assigned.
- ATP [cytosol] + Core oligosaccharide lipid A [cytosol] + H2O [cytosol] → ADP [cytosol] + H+ [cytosol] + Phosphate [cytosol] + Core oligosaccharide lipid A [periplasm]. Core oligosaccharide lipid A transport via ABC system (periplasm), encoded by WP_017054280.1.
- ATP [cytosol] + H2O [cytosol] + Core oligosaccharide lipid A [periplasm] → ADP [cytosol] + H+ [cytosol] + Phosphate [cytosol] + Core oligosaccharide lipid A [extracellular space]. Core oligosaccharide lipid A transport via ABC system (periplasm to extracellular), encoded by WP_017051730.1 and WP_017051731.1 and WP_017051732.1 and WP_017051825.1 and WP_017051826.1.
- ATP [cytosol] + H2O [cytosol] + KDO(2)-lipid (A) [cytosol] → ADP [cytosol] + H+ [cytosol] + Phosphate [cytosol] + KDO(2)-lipid (A) [periplasm]. Lipid A transport via ABC system (periplasm), encoded by WP_017052387.1 or WP_017054280.1.
- ATP [cytosol] + H2O [cytosol] + KDO(2)-lipid (A) [periplasm] → ADP [cytosol] + H+ [cytosol] + Phosphate [cytosol] + KDO(2)-lipid (A) [extracellular space]. Lipid A transport via ABC system (periplasm to extracellular), encoded by WP_017051730.1 and WP_017051731.1 and WP_017051732.1 and WP_017051825.1 and WP_017051826.1.
- KDO(2)-lipid (A) + Phosphatidylethanolamine (dioctadec-11-enoyl, n-C18:1) → 1,2-Diacyl-sn-glycerol (dioctadec-11-enoyl, n-C18:1) + Phosphoethanolamine KDO(2)-lipid (A) in the periplasm. Phosphoethanolamine transferase (c-C16:1), encoded by WP_017051899.1.
- ATP [cytosol] + H2O [cytosol] + Phosphoethanolamine KDO(2)-lipid (A) [periplasm] → ADP [cytosol] + H+ [cytosol] + Phosphate [cytosol] + Phosphoethanolamine KDO(2)-lipid (A) [extracellular space]. Phosphoethanolamine lipid A transport via ABC system (periplasm to extracellular), encoded by WP_017051730.1 and WP_017051731.1 and WP_017051732.1 and WP_017051825.1 and WP_017051826.1.
- Cis-hexadec-9-enoyl-[acyl-carrier protein] (n-C16:1) + KDO(2)-lipid IV(A) → Acyl carrier protein + KDO(2)-lipid IV(A) with palmitoleoyl in the cytosol. Endotoxin Synthesis (palmitoleoyl ACP), no gene assigned.
- KDO(2)-lipid IV(A) with palmitoleoyl + Myristoyl-ACP (n-C14:0ACP) → Acyl carrier protein + Cold adapted KDO(2)-lipid (A) in the cytosol. Endotoxin Synthesis (myristoyl transferase), encoded by WP_017052202.1.
- ATP [cytosol] + H2O [cytosol] + Cold adapted KDO(2)-lipid (A) [cytosol] → ADP [cytosol] + H+ [cytosol] + Phosphate [cytosol] + Cold adapted KDO(2)-lipid (A) [periplasm]. Lipid (cold) A transport via ABC system (periplasm), encoded by WP_017054280.1.
- ATP [cytosol] + H2O [cytosol] + Cold adapted KDO(2)-lipid (A) [periplasm] → ADP [cytosol] + H+ [cytosol] + Phosphate [cytosol] + Cold adapted KDO(2)-lipid (A) [extracellular space]. Cold lipid A transport via ABC system (periplasm to extracellular), encoded by WP_017051730.1 and WP_017051731.1 and WP_017051732.1 and WP_017051825.1 and WP_017051826.1.
- Sedoheptulose 7-phosphate → D-Glycero-D-manno-heptose 7-phosphate in the cytosol. Sedoheptulose 7-phosphate isomerase (EC 5.3.1.28), encoded by WP_017051085.1.
- ATP + D-Glycero-D-manno-heptose 7-phosphate → ADP + D-Glycero-D-manno-heptose 1,7-bisphosphate + H+ in the cytosol. D-glycero-D-manno-heptose 7-phosphate kinase, encoded by WP_017051104.1.
- D-Glycero-D-manno-heptose 1,7-bisphosphate + H2O → D-Glycero-D-manno-heptose 1-phosphate + Phosphate in the cytosol. D-glycero-D-manno-heptose 1,7-bisphosphate phosphatase, encoded by WP_017053012.1.
- ATP + D-Glycero-D-manno-heptose 1-phosphate + H+ → ADP-D-glycero-D-manno-heptose + Diphosphate in the cytosol. D-glycero-D-manno-hepose 1-phosphate adenyltransferase (EC 2.7.7.70), encoded by WP_017051104.1.
- ADP-D-glycero-D-manno-heptose → ADP-L-glycero-D-manno-heptose in the cytosol. ADP-D-glycero-D-manno-heptose epimerase (EC 5.1.3.20), encoded by WP_017052203.1.
- NAD+ + UDP-D-glucuronate → CO2 + NADH + UDP-4-keto-pyranose in the cytosol. UDP-glucuronate C-4'' decarboxylase (EC 1.1.1.305), no gene assigned.
- L-Glutamate + UDP-4-keto-pyranose ⇌ 2-Oxoglutarate + Uridine 5''-diphospho-{beta}-4-deoxy-4-amino-L-arabinose in the cytosol. UDP-4''-ketopentose:UDP-4-amino-4-deoxy-L-arabinose aminotransferase (EC 2.6.1.87), encoded by WP_017052192.1.
- Undecaprenyl phosphate-4-amino-4-deoxy-L-arabinose [cytosol] → Undecaprenyl phosphate-4-amino-4-deoxy-L-arabinose [periplasm]. Transport (cytoplasm to periplasm), no gene assigned.

Genes: WP_017052203.1, WP_017051730.1, WP_017051731.1, WP_017051732.1, WP_017051825.1, WP_017051826.1, WP_017054280.1, WP_017052398.1, WP_017052202.1, WP_017052183.1, WP_017052387.1, WP_017051104.1, WP_017053012.1, WP_017052184.1, WP_017052201.1, WP_017052623.1, WP_017054283.1, WP_017051729.1, WP_017052624.1, WP_017052625.1, WP_017054218.1, WP_017051992.1, WP_017053972.1, WP_017052200.1, WP_017051899.1, WP_017051085.1, WP_029203543.1, WP_017052436.1, WP_017053975.1, WP_084654876.1, WP_017051317.1, WP_017052192.1, WP_017051068.1, WP_017054219.1, WP_017054710.1